A KEGG organism pathway
Organism: Achromobacter sp. ES-001 (Prokaryotes > Bacteria > Betaproteobacteria > Achromobacter)
Genes are placed on KEGG's reference pathway by orthology. The organism may not use every step.

[Reactions]
- Hydrogen selenide => Selenophosphoric acid. ATP + Hydrogen selenide + H2O <=> AMP + Selenophosphoric acid + Orthophosphate (R03595, EC 2.7.9.3). Catalysed by selenide, water dikinase: selD (KYT87_01605).
- L-Seryl-tRNA(Sec) + Selenophosphoric acid => L-Selenocysteinyl-tRNA(Sec). L-Seryl-tRNA(Sec) + Selenophosphoric acid <=> L-Selenocysteinyl-tRNA(Sec) + Orthophosphate (R08219, EC 2.9.1.1). Catalysed by L-seryl-tRNA(Ser) seleniumtransferase: selA (KYT87_01585).
- Selenate => Adenylyl selenate. ATP + Selenate <=> Diphosphate + Adenylyl selenate (R04929, EC 2.7.7.4). Catalysed by sulfate adenylyltransferase subunit 1: KYT87_07455; sulfate adenylyltransferase subunit 2: cysD (KYT87_07450).
- L-Selenocystathionine => Selenohomocysteine. L-Selenocystathionine + H2O <=> Selenohomocysteine + Ammonia + Pyruvate (R04941, EC 4.4.1.13). Catalysed by cysteine-S-conjugate beta-lyase: metC (KYT87_00570), metC (KYT87_15140), metC (KYT87_29490).
- Selenohomocysteine => L-Selenomethionine. Selenohomocysteine + 5-Methyltetrahydropteroyltri-L-glutamate <=> L-Selenomethionine + Tetrahydropteroyltri-L-glutamate (R09365, EC 2.1.1.13, 2.1.1.14). Catalysed by 5-methyltetrahydrofolate--homocysteine methyltransferase: metH (KYT87_02200); 5-methyltetrahydropteroyltriglutamate--homocysteine methyltransferase: metE (KYT87_07985), KYT87_12165.
- L-Selenomethionine => Methaneselenol. L-Selenomethionine + H2O <=> Methaneselenol + Ammonia + 2-Oxobutanoate (R04770, EC 4.4.1.11). Catalysed by methionine-gamma-lyase: KYT87_10440, KYT87_12390.
- L-Selenomethionine => Selenomethionyl-tRNA(Met). ATP + L-Selenomethionine + tRNA(Met) <=> AMP + Diphosphate + Selenomethionyl-tRNA(Met) (R04773, EC 6.1.1.10). Catalysed by methionyl-tRNA synthetase: metG (KYT87_25460).
- Selenite => Hydrogen selenide. Hydrogen selenide + 3 NADP+ + 3 H2O <=> Selenite + 3 NADPH + 5 H+ (R03596, EC 1.8.1.9). Catalysed by thioredoxin reductase (NADPH): trxB (KYT87_05555).
- Methylselenic acid => Methaneselenol. 2 NADPH + 2 H+ + Methylselenic acid <=> 2 NADP+ + 2 H2O + Methaneselenol (R09372, EC 1.8.1.9). Catalysed by thioredoxin reductase (NADPH): trxB.

[Other genes on the map]
- KYT87_01705

Name of this pathway: Selenocompound metabolism - Achromobacter sp. ES-001
KEGG pathway acha00450
Class: Metabolism > Metabolism of other amino acids
